N-acetyl-D-galactosamine degradation in an organism or community that the file does not name
Subsystem of C_difficile_630 (cumbof/muODE), a genome-scale metabolic model of an organism or community that the file does not name. It holds 5 reactions and 8 genes.

1. N-Acetyl-D-glucosamine-6-phosphate amidohydrolase (rxn01484_c0), EC 3.5.1.25
   H2O + N-Acetyl-D-glucosamine 6-phosphate -> Acetate + D-Glucosamine phosphate  (cytosol)
   Genes: NC_009089_1_1036 or NC_009089_1_3581
   KEGG R02059; MetaNetX MNXR95528

2. N-Acetyl-D-galactosamine 6-phosphate amidohydrolase (rxn03504_c0), EC 3.5.1.25
   H2O + N-Acetyl-D-galactosamine 6-phosphate <-> Acetate + D-Galactosamine 6-phosphate  (cytosol)
   Genes: NC_009089_1_1036 or NC_009089_1_3581
   KEGG R05168; MetaNetX MNXR109369

3. rxn11877 (rxn11877_c0), EC 5.3.1.-
   H2O + D-Galactosamine 6-phosphate -> H+ + NH3 + D-Tagatose 6-phosphate  (cytosol)
   Genes: NC_009089_1_3577
   KEGG R08365; MetaNetX MNXR99931

4. ATP:D-tagatose-6-phosphate 1-phosphotransferase (rxn02314_c0), EC 2.7.1.11
   ATP + D-Tagatose 6-phosphate -> H+ + ADP + D-Tagatose 1,6-biphosphate  (cytosol)
   Genes: NC_009089_1_3521
   KEGG R03236; MetaNetX MNXR102509

5. D-tagatose 1,6-bisphosphate D-glyceraldehyde-3-phosphate-lyase (glycerone-phosphate-forming) (rxn00787_c0), EC 4.1.2.40
   D-Tagatose 1,6-biphosphate <-> Glycerone-phosphate + Glyceraldehyde3-phosphate  (cytosol)
   Genes: NC_009089_1_3185 or NC_009089_1_3247 or NC_009089_1_3576 or NC_009089_1_416
   KEGG R01069; MetaNetX MNXR104798